Lactobacillus harbinensis strain BM-LH14723 (Tjmoutinho/Lactobacillus): Propanoate metabolism
Organism: Schleiferilactobacillus harbinensis
9 reactions and 12 genes.
The model file names no subsystems; reactions are grouped by the subsystem or pathway that their identifiers have in BiGG, VMH, KEGG or MetaCyc, so a group may be only a fragment of its pathway.

1. (S)-2-Methyl-3-oxopropanoyl-CoA:pyruvate carboxyltransferase, EC 2.1.3.1
   Pyruvate + D-methylmalonyl-CoA <=> Oxaloacetate + Propionyl-CoA  (cytosol)
   Genes: 304207_._4_._peg_._2785

2. Malonyl-CoA:pyruvate carboxytransferase, EC 2.1.3.1
   Pyruvate + Malonyl-CoA <=> Acetyl-CoA + Oxaloacetate  (cytosol)
   Genes: 304207_._4_._peg_._2785

3. propanoyl-CoA:formate C-propanoyltransferase, EC 2.3.1.-, 2.3.1.54
   CoA + 2-Oxobutyrate <=> Formate + Propionyl-CoA  (cytosol)
   Genes: 304207_._4_._peg_._978

4. propanoyl-CoA:phosphate propanoyltransferase, EC 2.3.1.-, 2.3.1.222, 2.3.1.8
   Phosphate + Propionyl-CoA <=> CoA + Propionyl phosphate  (cytosol)
   Genes: 304207_._4_._peg_._1841

5. ATP:propanoate phosphotransferase, EC 2.7.2.1, 2.7.2.15
   ATP + Propionate <=> ADP + Propionyl phosphate  (cytosol)
   Genes: 304207_._4_._peg_._197 or 304207_._4_._peg_._264 or 304207_._4_._peg_._265

6. 3-oxopropanoate:NADP+ oxidoreductase (CoA-malonylating), EC 1.2.1.-, 1.2.1.18, 1.2.1.75
   NADP + CoA + 3-Oxopropanoate <=> NADPH + H+ + Malonyl-CoA  (cytosol)
   Genes: 304207_._4_._peg_._2646

7. glycerone-phosphate phosphate-lyase (methylglyoxal-forming), EC 4.2.3.3
   Glycerone-phosphate => Phosphate + 2-Oxopropanal  (cytosol)
   Genes: 304207_._4_._peg_._2092

8. Propane-1,3-diol:NAD+ 1-oxidoreductase, EC 1.1.1.1, 1.1.1.202
   NADH + H+ + Propanal <=> NAD + Optal  (cytosol)
   Genes: 304207_._4_._peg_._1030

9. 2-Hydroxybutyrate:NAD+ oxidoreductase, EC 1.1.1.27
   NAD + 2-Hydroxybutyrate <=> NADH + H+ + 2-Oxobutyrate  (cytosol)
   Genes: 304207_._4_._peg_._1929 or 304207_._4_._peg_._2356 or 304207_._4_._peg_._2447